One subsystem of KBase model GCF_000283575.1, a genome-scale metabolic model of Oscillibacter valericigenes Sjm18-20: 3 reactions and 4 genes.
The model file names no subsystems; reactions are grouped by the subsystem or pathway that their identifiers have in BiGG, VMH, KEGG or MetaCyc, so a group may be only a fragment of its pathway.

- Sedoheptulose 1,7-bisphosphate <-> Glycerone-phosphate + D-Erythrose4-phosphate in the cytosol. Sedoheptulose 1,7-bisphosphate D-glyceraldehyde-3-phosphate-lyase (EC 4.1.2.-, 4.1.2.13), encoded by OBV_RS10645.
- D-fructose-6-phosphate + Glyceraldehyde3-phosphate <-> D-Xylulose5-phosphate + D-Erythrose4-phosphate in the cytosol. D-Fructose 6-phosphate:D-glyceraldehyde-3-phosphate glycolaldehyde transferase (EC 2.2.1.1), encoded by OBV_RS17145 or OBV_RS17140.
- Phosphate + D-fructose-6-phosphate -> H2O + Acetylphosphate + D-Erythrose4-phosphate in the cytosol. D-fructose-6-phosphate D-erythrose-4-phosphate-lyase (adding phosphate; acetyl-phosphate-forming) (EC 4.1.2.22), encoded by OBV_RS05830.

Subsystem: Carbon fixation in photosynthetic organisms